One subsystem of ModelinRefCondition_dgdg180_c (bgoli/cbmpy-dev), a genome-scale metabolic model of an organism or community that the file does not name: 13 reactions.
The model file names no subsystems; reactions are grouped by the subsystem or pathway that their identifiers have in BiGG, VMH, KEGG or MetaCyc, so a group may be only a fragment of its pathway.

1. Geranylgeranyl-diphosphate_geranylgeranyl-diphosphate geranylgeranyltransferase, EC 2.5.1.32, 2.5.1.99
   2 Geranylgeranyl diphosphate → Diphosphate + Prephytoene diphosphate  (cytosol)

2. prephytoene diphosphate_geranylgeranyl-diphosphategeranylgeranyltransferase
   Prephytoene diphosphate → Diphosphate + Phytoene  (cytosol)

3. Phytoene dehydrogenase
   Nicotinamide adenine dinucleotide + Phytoene → H+ + Nicotinamide adenine dinucleotide - reduced + Phytofluene  (cytosol)

4. Phytofluene dehydrogenase(2)
   Nicotinamide adenine dinucleotide phosphate + Phytofluene → H+ + Nicotinamide adenine dinucleotide phosphate - reduced + zeta-Carotene  (cytosol)

5. zeta-carotene desaturase
   H+ + O2 + Nicotinamide adenine dinucleotide phosphate - reduced + zeta-Carotene → 2 H2O + Nicotinamide adenine dinucleotide phosphate + Neurosporene  (cytosol)

6. zeta-carotene desaturase(2)
   H+ + O2 + Nicotinamide adenine dinucleotide phosphate - reduced + Neurosporene → 2 H2O + Nicotinamide adenine dinucleotide phosphate + Lycopene  (cytosol)

7. Lycopene cyclase, EC 5.5.1.19
   Lycopene → gamma-Carotene  (cytosol)

8. gamma carotene bcyclase, EC 5.5.1.19
   gamma-Carotene → beta-Carotene  (cytosol)

9. beta-carotene ketolase, EC 1.13.99, 1.14.99
   O2 + beta-Carotene → H2O + Echinenone  (cytosol)

10. beta-carotene hydroxylase
   H+ + O2 + Nicotinamide adenine dinucleotide phosphate - reduced + beta-Carotene → H2O + Nicotinamide adenine dinucleotide phosphate + beta-Cryptoxanthin  (cytosol)

11. beta-carotene hydroxylase
   H+ + O2 + Nicotinamide adenine dinucleotide phosphate - reduced + beta-Cryptoxanthin → H2O + Nicotinamide adenine dinucleotide phosphate + Zeaxanthin  (cytosol)

12. Phytofluene dehydrogenase
   Nicotinamide adenine dinucleotide + Phytofluene → H+ + Nicotinamide adenine dinucleotide - reduced + zeta-Carotene  (cytosol)

13. Phytoene dehydrogenase(2)
   Nicotinamide adenine dinucleotide phosphate + Phytoene → H+ + Nicotinamide adenine dinucleotide phosphate - reduced + Phytofluene  (cytosol)

Subsystem: Carotenoid biosynthesis